Reactions with no subsystem in Thermotoga maritima MSB8
Subsystem of No description (dengxiao01/model_contorl), a genome-scale metabolic model of Thermotoga maritima MSB8. It holds 111 reactions and 111 genes.

- NADH + CO2 + 4-methyl-2-oxopentanoate <=> (2R,3S)-3-isopropylmalate + NAD(+) in the generic compartment 1. mnxr113436 (EC 1.1.1.85), encoded by leuB;TM_0556.
- (2S)-2-isopropylmalate <=> (2R,3S)-3-isopropylmalate in the generic compartment 1. mnxr113536 (EC 4.2.1.33), encoded by leuC1;TM_0291 or leuC2;TM_0554 or leuD1;TM_0292 or leuD2;TM_0555.
- NADH + H(+) + oxaloacetate + NH4(+) <=> L-aspartate + NAD(+) + H2O in the generic compartment 1. mnxr110863 (EC 1.4.1.21), encoded by nadX;TM_1643.
- L-aspartate + NADP(+) + H2O <=> H(+) + oxaloacetate + NH4(+) + NADPH in the generic compartment 1. mnxr110864 (EC 1.4.1.21), encoded by nadX;TM_1643.
- S-adenosyl-L-homocysteine + H(+) + H2O <=> S-inosyl-L-homocysteine + NH4(+) in the generic compartment 1. mnxr106426 (EC 3.5.4.28), encoded by mtaD;TM_0936.
- L-glutaminyl-[protein] + H2O <=> L-glutamyl-[protein] + NH4(+) in the generic compartment 1. mnxr165805 (EC 3.5.1.44), encoded by cheB;TM_0408 or cheD;TM_0903.
- L-glutamyl-[protein] + methanol <=> [protein]-L-glutamate 5-O-methyl ester + H2O in the generic compartment 1. mnxr166262 (EC 3.1.1.61), encoded by cheB;TM_0408 or cheD;TM_0903.
- L-glutamyl-[protein] + (S)-S-adenosyl-L-methionine <=> [protein]-L-glutamate 5-O-methyl ester + S-adenosyl-L-homocysteine in the generic compartment 1. mnxr166353 (EC 2.1.1.80), encoded by cheR;TM_0464.
- [protein]-L-beta-isoaspartate alpha-methyl ester + S-adenosyl-L-homocysteine <=> [protein]-L-beta-isoaspartate + (S)-S-adenosyl-L-methionine in the generic compartment 1. mnxr165549 (EC 2.1.1.77), encoded by pcm;TM_0704.
- adenosine(1518)/adenosine(1519) in 16S rRNA + 4 (S)-S-adenosyl-L-methionine <=> N(6)-dimethyladenosine(1518)/N(6)-dimethyladenosine(1519) in 16S rRNA + 4 S-adenosyl-L-homocysteine in the generic compartment 1. mnxr166032 (EC 2.1.1.182), encoded by rsmA;ksgA;TM_1437.
- guanosine(37) in tRNA + (S)-S-adenosyl-L-methionine <=> N(1)-methylguanosine(37) in tRNA + S-adenosyl-L-homocysteine in the generic compartment 1. mnxr167225 (EC 2.1.1.228), encoded by trmD;TM_1569.
- N(6)-dimethylallyladenosine(37) in tRNA + [sulfur carrier]-SH + 2 (S)-S-adenosyl-L-methionine + AH2 <=> 2-methylsulfanyl-N(6)-dimethylallyladenosine(37) in tRNA + [sulfur carrier]-H + S-adenosyl-L-homocysteine + 5'-deoxyadenosine + A + L-methionine in the generic compartment 1. mnxr167258 (EC 2.8.4.3), encoded by miaB;TM_0653.
- N(6)-L-threonylcarbamoyladenosine(37) in tRNA + [sulfur carrier]-SH + 2 (S)-S-adenosyl-L-methionine + AH2 <=> 2-methylsulfanyl-N(6)-L-threonylcarbamoyladenosine(37) in tRNA + [sulfur carrier]-H + S-adenosyl-L-homocysteine + 5'-deoxyadenosine + A + L-methionine in the generic compartment 1. mnxr167260 (EC 2.8.4.5), encoded by mtaB;TM_0830.
- 3-methylsulfanyl-L-aspartate(89)-[ribosomal protein uS12]-hydrogen + [sulfur carrier]-H + S-adenosyl-L-homocysteine + 5'-deoxyadenosine + A + L-methionine <=> L-aspartate(89)-[ribosomal protein uS12]-hydrogen + [sulfur carrier]-SH + 2 (S)-S-adenosyl-L-methionine + AH2 in the generic compartment 1. mnxr167263 (EC 2.8.4.4), encoded by rimO;TM_1862.
- [sulfur carrier]-SH + L-alanine <=> [sulfur carrier]-H + L-cysteine in the generic compartment 1. mnxr168426 (EC 2.8.1.7), encoded by csd;TM_1371.
- tRNA(Cys) + ATP + L-cysteine <=> diphosphate + AMP + L-Cysteinyl-tRNA(Cys) in the generic compartment 1. mnxr165903 (EC 6.1.1.16), encoded by cysS;TM_0719.
- 7-aminomethyl-7-carbaguanosine(34) in tRNA + (S)-S-adenosyl-L-methionine <=> epoxyqueuosine(34) in tRNA + adenine + L-methionine in the generic compartment 1. mnxr166753 (EC 2.4.99.17), encoded by queA;TM_0574.
- queuosine(34) in tRNA + A + H2O <=> epoxyqueuosine(34) in tRNA + AH2 in the generic compartment 1. mnxr166754 (EC 1.17.99.6), encoded by queH;TM_0731.
- S-sulfanyl-L-cysteinyl-[cysteine desulfurase] + [sulfur-carrier protein ThiS]-C-terminal Gly-Gly-AMP + AH2 <=> L-cysteinyl-[cysteine desulfurase] + [sulfur-carrier protein ThiS]-C-terminal Gly-NH-CH2-C(O)SH + A + AMP in the generic compartment 1. mnxr168324, encoded by thiI;TM_1694.
- L-cysteinyl-[protein] + 2-thiouridine(34) in tRNA + diphosphate + A + AMP <=> S-sulfanyl-L-cysteinyl-[protein] + uridine(34) in tRNA + AH2 + ATP in the generic compartment 1. mnxr168982 (EC 2.8.1.13), encoded by mnmA;trmU;TM_0520.
- AH2 + hydroxylamine <=> A + NH4(+) + H2O in the generic compartment 1. mnxr189448 (EC 1.7.99.1), encoded by hcp;TM_1172.
- (R)-N(6)-dihydrolipoyl-L-lysyl-[protein] + (6R)-5,10-methylene-5,6,7,8-tetrahydrofolate + NH4(+) <=> (R)-N(6)-(S(8)-aminomethyldihydrolipoyl)-L-lysyl-[protein] + (6S)-5,6,7,8-tetrahydrofolate in the generic compartment 1. mnxr165842 (EC 2.1.2.10), encoded by gcvT;TM_0211.
- 5-methyluridine(54) in tRNA + (6S)-5,6,7,8-tetrahydrofolate + NAD(+) <=> uridine(54) in tRNA + NADH + (6R)-5,10-methylene-5,6,7,8-tetrahydrofolate in the generic compartment 1. mnxr165835 (EC 2.1.1.74), encoded by trmFO;gid;TM_0734.
- 5-methyluridine(54) in tRNA + (6S)-5,6,7,8-tetrahydrofolate + NADP(+) <=> uridine(54) in tRNA + (6R)-5,10-methylene-5,6,7,8-tetrahydrofolate + NADPH in the generic compartment 1. mnxr171807 (EC 2.1.1.74), encoded by trmFO;gid;TM_0734.
- N-formyl-L-methionyl-tRNA(fMet) + (6S)-5,6,7,8-tetrahydrofolate <=> L-methionyl-tRNA(fMet) + (6S)-10-formyltetrahydrofolate in the generic compartment 1. mnxr166347 (EC 2.1.2.9), encoded by fmt;TM_0528.
- tRNA(Met) + ATP + L-methionine <=> diphosphate + AMP + L-Methionyl-tRNA (Met) in the generic compartment 1. mnxr165600 (EC 6.1.1.10), encoded by metG;metS;TM_1085.
- 2 oxidized [2Fe-2S]-[ferredoxin] + 2-methyladenosine(2503) in 23S rRNA + S-adenosyl-L-homocysteine + 5'-deoxyadenosine + L-methionine <=> 2 reduced [2Fe-2S]-[ferredoxin] + adenosine(2503) in 23S rRNA + 2 (S)-S-adenosyl-L-methionine in the generic compartment 1. mnxr168241 (EC 2.1.1.192), encoded by rlmN;TM_1715.
- 2 oxidized [2Fe-2S]-[ferredoxin] + pyruvate + CoA <=> 2 reduced [2Fe-2S]-[ferredoxin] + acetyl-CoA + CO2 in the generic compartment 1. mnxr165556 (EC 1.2.7.1), encoded by porA;TM_0017 or porB;TM_0018 or porC;porG;TM_0015.
- 2 oxidized [2Fe-2S]-[ferredoxin] + [ThiI sulfur-carrier protein]-L-cysteine + a 4-thiouridine in tRNA + diphosphate + AMP <=> 2 reduced [2Fe-2S]-[ferredoxin] + [ThiI sulfur-carrier protein]-S-sulfanyl-L-cysteine + a uridine in tRNA + ATP in the generic compartment 1. mnxr166331 (EC 2.8.1.4), encoded by thiI;TM_1694.
- 2 oxidized [2Fe-2S]-[ferredoxin] + isopentenyl diphosphate + H2O <=> 2 reduced [2Fe-2S]-[ferredoxin] + (2E)-4-hydroxy-3-methylbut-2-enyl diphosphate in the generic compartment 1. mnxr166356 (EC 1.17.7.4), encoded by ispH;lytB;TM_1444.
- 2 oxidized [2Fe-2S]-[ferredoxin] + dimethylallyl diphosphate + H2O <=> 2 reduced [2Fe-2S]-[ferredoxin] + (2E)-4-hydroxy-3-methylbut-2-enyl diphosphate in the generic compartment 1. mnxr166373 (EC 1.17.7.4), encoded by ispH;lytB;TM_1444.
- 2 oxidized [2Fe-2S]-[ferredoxin] + 2-methyladenosine(37) in tRNA + S-adenosyl-L-homocysteine + 5'-deoxyadenosine + L-methionine <=> 2 reduced [2Fe-2S]-[ferredoxin] + adenosine(37) in tRNA + 2 (S)-S-adenosyl-L-methionine in the generic compartment 1. mnxr168323 (EC 2.1.1.192), encoded by rlmN;TM_1715.
- adenosine(37) in tRNA + dimethylallyl diphosphate <=> N(6)-dimethylallyladenosine(37) in tRNA + diphosphate in the generic compartment 1. mnxr166489 (EC 2.5.1.75), encoded by miaA;TM_0525.
- adenosine(37) in tRNA + L-threonylcarbamoyladenylate <=> N(6)-L-threonylcarbamoyladenosine(37) in tRNA + AMP in the generic compartment 1. mnxr167256 (EC 2.3.1.234), encoded by tsaD;gcp;TM_0145.
- a menaquinol + S-adenosyl-L-homocysteine <=> a 2-demethylmenaquinol + (S)-S-adenosyl-L-methionine in the generic compartment 1. mnxr168197 (EC 2.1.1.163), encoded by menG;TM_0753.
- N(7)-methylguanosine(46) in tRNA + S-adenosyl-L-homocysteine <=> guanosine(46) in tRNA + (S)-S-adenosyl-L-methionine in the generic compartment 1. mnxr168206 (EC 2.1.1.33), encoded by trmB;TM_0925.
- pseudouridine(1915) in 23S rRNA + (S)-S-adenosyl-L-methionine <=> N(3)-methylpseudouridine(1915) in 23S rRNA + S-adenosyl-L-homocysteine in the generic compartment 1. mnxr168217 (EC 2.1.1.177), encoded by rlmH;TM_0844.
- L-glutaminyl-[peptide chain release factor] + (S)-S-adenosyl-L-methionine <=> N(5)-methyl-L-glutaminyl-[peptide chain release factor] + S-adenosyl-L-homocysteine in the generic compartment 1. mnxr168236 (EC 2.1.1.297), encoded by prmC;TM_0488.
- 2'-O-methylcytidine(1402) in 16S rRNA + S-adenosyl-L-homocysteine <=> cytidine(1402) in 16S rRNA + (S)-S-adenosyl-L-methionine in the generic compartment 1. mnxr168243 (EC 2.1.1.198), encoded by rsmI;TM_0709.
- cytidine(1402) in 16S rRNA + (S)-S-adenosyl-L-methionine <=> N(4)-methylcytidine(1402) in 16S rRNA + S-adenosyl-L-homocysteine in the generic compartment 1. mnxr168244 (EC 2.1.1.199), encoded by rsmH;mraW;TM_0872.
- N(6),N(6),N(6)-trimethyl-L-lysyl-[protein] + 3 S-adenosyl-L-homocysteine <=> L-lysyl-[protein] + 3 (S)-S-adenosyl-L-methionine in the generic compartment 1. mnxr170231, encoded by prmA;TM_1079.
- N(6)-acetyl-L-lysyl-[protein] + NAD(+) + H2O <=> L-lysyl-[protein] + nicotinamide + 2''-O-acetyl-ADP-D-ribose in the generic compartment 1. mnxr168371 (EC 2.3.1.286), encoded by cobB;sir2;TM_0490.
- reduced + 2-C-methyl-D-erythritol 2,4-cyclic diphosphate <=> oxidized + (2E)-4-hydroxy-3-methylbut-2-enyl diphosphate + H2O in the generic compartment 1. mnxr168366 (EC 1.17.7.3), encoded by ispG;TM_0891.
- tRNA(Asx) + L-aspartate + ATP <=> L-aspartyl-tRNA(Asx) + diphosphate + AMP in the generic compartment 1. mnxr165943 (EC 6.1.1.23), encoded by aspS;TM_1441.
- 3',3'-c-di-AMP + 2 diphosphate <=> 2 ATP in the generic compartment 1. mnxr113698 (EC 2.7.7.85), encoded by disA;TM_0200.
- keto-D-sorbose <=> keto-D-tagatose in the generic compartment 1. mnxr118641 (EC 5.1.3.31), encoded by iolO;TM_0416.
- myo-inositol + phosphate <=> a myo-inositol phosphate + H2O in the generic compartment 1. mnxr149878 (EC 3.1.3.25), encoded by suhB;TM_1415.
- keto-D-fructose <=> D-allulose in the generic compartment 1. mnxr150924 (EC 5.1.3.30, 5.1.3.31), encoded by iolO;TM_0416.
- tRNA(Tyr) + ATP + L-tyrosine <=> diphosphate + AMP + L-Tyrosyl-tRNA(Tyr) in the generic compartment 1. mnxr165396 (EC 6.1.1.1), encoded by tyrS;TM_0478.
- tRNA(Val) + L-valine + ATP <=> diphosphate + AMP + L-Valyl-tRNA(Val) in the generic compartment 1. mnxr165425 (EC 6.1.1.9), encoded by valS;TM_1817.
- tRNA(Ile) + ATP + L-isoleucine <=> diphosphate + AMP + L-Isoleucyl-tRNA(Ile) in the generic compartment 1. mnxr165442 (EC 6.1.1.5), encoded by ileS;TM_1361.
- tRNA(Leu) + L-leucine + ATP <=> diphosphate + AMP + L-Leucyl-tRNA(Leu) in the generic compartment 1. mnxr165482 (EC 6.1.1.4), encoded by leuS;TM_0168.
- aldehydo-D-glucose 6-phosphate <=> keto-D-fructose 6-phosphate in the generic compartment 1. mnxr165490 (EC 5.3.1.9), encoded by pgi;TM_1385.
- RNA(n)-2',3'-cyclic phosphate + H2O <=> RNA(n)-2'- phosphate in the generic compartment 1. mnxr165492 (EC 3.1.4.58), encoded by TM_1860.
- tRNA(Ser) + ATP + L-serine <=> L-seryl-tRNA(Ser) + diphosphate + AMP in the generic compartment 1. mnxr165522 (EC 6.1.1.11), encoded by serS;TM_1379.
- a (2E)-enoyl-[ACP] + H2O <=> a (3R)-hydroxyacyl-[ACP] in the generic compartment 1. mnxr165582 (EC 4.2.1.59), encoded by fabZ;TM_0801.
- a 3-oxoacyl-[ACP] + NADPH <=> a (3R)-hydroxyacyl-[ACP] + NADP(+) in the generic compartment 1. mnxr165875 (EC 1.1.1.100), encoded by fabG;TM_1724.
- tRNA + a D-alpha-amino acid <=> a D-aminoacyl-tRNA + H2O in the generic compartment 1. mnxr165638 (EC 3.1.1.96), encoded by dtd;TM_0730.
- tRNA(Pro) + L-proline + ATP <=> diphosphate + AMP + L-Prolyl-tRNA(Pro) in the generic compartment 1. mnxr165659 (EC 6.1.1.15), encoded by proS;TM_0514.
- L-aspartyl-tRNA(Asn) + L-glutamine + ATP + H2O <=> ADP + L-glutamate + L-Asparaginyl-tRNA(Asn) + phosphate in the generic compartment 1. mnxr165672 (EC 6.3.5.6), encoded by gatB;TM_1273 or gatC;TM_0252.
- L-glutamyl-tRNA(Gln) + L-glutamine + ATP + H2O <=> ADP + L-glutamate + L-Glutaminyl-tRNA(Gln) + phosphate in the generic compartment 1. mnxr165884 (EC 6.3.5.7), encoded by gatA;TM_1272 or gatB;TM_1273 or gatC;TM_0252.
- tRNA(Glu) + ATP + L-glutamate <=> diphosphate + AMP + L-Glutamyl-tRNA(Glu) in the generic compartment 1. mnxr166281 (EC 6.1.1.17), encoded by gltX1;TM_1351 or gltX2;TM_1875.
- CTP + a 1,2-diacyl-sn-glycero-3-phosphate <=> a CDP-1,2-diacyl-sn-glycerol + diphosphate in the generic compartment 1. mnxr165788 (EC 2.7.7.41), encoded by cdsA;TM_1397.
- tRNA(His) + L-histidine + ATP <=> diphosphate + AMP + L-Histidyl-tRNA(His) in the generic compartment 1. mnxr165870 (EC 6.1.1.21), encoded by hisS;TM_1090.
- [(1->4)-alpha-D-glucosyl](n) + ADP-alpha-D-glucose <=> [(1->4)-alpha-D-glucosyl](n+1) + ADP in the generic compartment 1. mnxr165934 (EC 2.4.1.21), encoded by glgA;TM_0895.
- D-ribulose 5-phosphate <=> H(+) + (2S)-2-hydroxy-3-oxobutyl phosphate + formate in the generic compartment 1. mnxr165949 (EC 4.1.99.12), encoded by ribBA;TM_1826.
- 6,7-dimethyl-8-(1-D-ribityl)lumazine + H(+) + phosphate + 2 H2O <=> (2S)-2-hydroxy-3-oxobutyl phosphate + 5-amino-6-(D-ribitylamino)uracil in the generic compartment 1. mnxr166461 (EC 2.5.1.78), encoded by ribH;TM_1825.
- N-terminal N-formyl-L-methionyl-[peptide] + H2O <=> N-terminal L-methionyl-[peptide] + formate in the generic compartment 1. mnxr166349 (EC 3.5.1.88), encoded by def;TM_1661.
- tRNA(Phe) + ATP + L-phenylalanine <=> diphosphate + AMP + L-Phenylalanyl-tRNA(Phe) in the generic compartment 1. mnxr166021 (EC 6.1.1.20), encoded by pheS;TM_0821 or pheT;TM_0822.
- tRNA(Arg) + ATP + L-arginine <=> diphosphate + AMP + L-Arginyl-tRNA(Arg) in the generic compartment 1. mnxr166084 (EC 6.1.1.19), encoded by argS;TM_1093.
- L-lysyl-tRNA(Lys) + diphosphate + AMP <=> tRNA(Lys) + L-lysine + ATP in the generic compartment 1. mnxr166108 (EC 6.1.1.6), encoded by lysS;TM_1705.
- cytidine(34) in tRNA(Ile2) + L-lysine + ATP <=> lysidine(34) in tRNA(Ile2) + diphosphate + AMP in the generic compartment 1. mnxr168393 (EC 6.3.4.19), encoded by tilS;TM_0579.
- a nucleoside 2',3'-cyclic phosphate + H2O <=> a ribonucleoside + a carboxylate in the generic compartment 1. mnxr166130 (EC 3.1.1.1), encoded by estD;TM_0336;THEMA_03040;Tmari_0334.
- [thioredoxin]-dithiol + a hydroperoxide <=> [thioredoxin]-disulfide + a ribonucleoside + H2O in the generic compartment 1. mnxr171840 (EC 1.11.1.24), encoded by TM_0807.
- an acyl phosphate + H2O <=> a carboxylate + phosphate in the generic compartment 1. mnxr165696 (EC 3.6.1.7), encoded by acyP;TM_1564.
- reduced + superoxide <=> oxidized + H2O2 in the generic compartment 1. mnxr166142 (EC 1.15.1.2), encoded by TM_0658.
- uridine(38/39/40) in tRNA <=> pseudouridine(38/39/40) in tRNA in the generic compartment 1. mnxr166205 (EC 5.4.99.12), encoded by truA;TM_1574.
- cyclomaltodextrin + H2O <=> linear maltodextrin in the generic compartment 1. mnxr166312 (EC 3.2.1.54), encoded by aglB;TM_1835.
- diphosphate + a ribonucleoside 5'-phosphate <=> a ribonucleoside 5'-triphosphate + H2O in the generic compartment 1. mnxr166314 (EC 3.6.1.9), encoded by mazG;TM_0913.
- RNA(n) + a ribonucleoside 5'-triphosphate <=> RNA(n+1) + diphosphate in the generic compartment 1. mnxr166137 (EC 2.7.7.48, 2.7.7.6), encoded by rpoA;TM_1472 or rpoB;TM_0458 or rpoC;TM_0459 or rpoZ;TM_1688.
- RNA(n) + a ribonucleoside 5'-diphosphate <=> RNA(n+1) + phosphate in the generic compartment 1. mnxr166188 (EC 2.7.7.8), encoded by pnp;TM_1345.
- a ribonucleoside 5'-triphosphate + H2O <=> a ribonucleoside 5'-diphosphate + phosphate in the generic compartment 1. mnxr166293 (EC 3.6.1.15), encoded by TM_0036.
- tRNA(Trp) + ATP + L-tryptophan <=> diphosphate + AMP + L-Tryptophanyl-tRNA(Trp) in the generic compartment 1. mnxr166322 (EC 6.1.1.2), encoded by trpS;TM_0492.
- guanosine(34) in tRNA + 7-aminomethyl-7-carbaguanine <=> 7-aminomethyl-7-carbaguanosine(34) in tRNA + guanine in the generic compartment 1. mnxr166324 (EC 2.4.2.29), encoded by tgt;TM_1561.
- tRNA(Thr) + L-threonine + ATP <=> diphosphate + AMP + L-Threonyl-tRNA(Thr) in the generic compartment 1. mnxr166363 (EC 6.1.1.3), encoded by thrS;TM_0740.
- a fatty acyl-[ACP] + phosphate <=> holo-[ACP] + an acyl phosphate in the generic compartment 1. mnxr168153 (EC 2.3.1.274), encoded by plsX;TM_0149.
- holo-[ACP] + adenosine 3',5'-bisphosphate <=> apo-[ACP] + CoA in the generic compartment 1. mnxr165507 (EC 2.7.8.7), encoded by acpS;TM_0692.
- uridine(55) in tRNA <=> pseudouridine(55) in tRNA in the generic compartment 1. mnxr168179 (EC 5.4.99.25), encoded by truB;TM_0856.
- tRNA(Sec) + ATP + L-serine <=> L-seryl-tRNA(Sec) + diphosphate + AMP in the generic compartment 1. mnxr168189 (EC 6.1.1.11), encoded by serS;TM_1379.
- diphosphate + a 2'-deoxyribonucleoside 5'-phosphate <=> a 2'-deoxyribonucleoside 5'-triphosphate + H2O in the generic compartment 1. mnxr168550 (EC 3.6.1.9), encoded by mazG;TM_0913.
- DNA(n) + a 2'-deoxyribonucleoside 5'-triphosphate <=> DNA(n+1) + diphosphate in the generic compartment 1. mnxr166212 (EC 2.7.7.31, 2.7.7.49, 2.7.7.7), encoded by dnaE;TM_0461 or polC;TM_0576.
- N-terminal S-1,2-diacyl-sn-glyceryl-L-cysteinyl-[lipoprotein] + a glycerophospholipid <=> N-acyl-S-1,2-diacyl-sn-glyceryl-L-cysteinyl-[lipoprotein] + a 2-acyl-sn-glycero-3-phospholipid in the generic compartment 1. mnxr169169 (EC 2.3.1.269), encoded by lnt;TM_0573.
- D-xylulose <=> D-ribulose in the generic compartment 1. mnxr169705 (EC 5.1.3.31), encoded by iolO;TM_0416.
- 2 GMP + 2 H(+) <=> cyclic di-3',5'-guanylate + 2 H2O in the generic compartment 1. mnxr169950, encoded by TM_0186;Tmari_0184.
- D-erythrulose <=> D-erythrose in the generic compartment 1. mnxr170001, encoded by iolO;TM_0416.
- L-xylulose <=> L-ribulose in the generic compartment 1. mnxr170023 (EC 5.1.3.31), encoded by iolO;TM_0416.
- D-erythrulose <=> D-threose in the generic compartment 1. mnxr170025, encoded by iolO;TM_0416.
- glycyl-tRNA(Ala) + H2O <=> tRNA(Ala) + glycine in the generic compartment 1. mnxr170128 (EC 3.1.1.96), encoded by dtd;TM_0730.
- tRNA(Ala) + L-alanine + ATP <=> diphosphate + AMP + L-Alanyl-tRNA(Ala) in the generic compartment 1. mnxr165537 (EC 6.1.1.7), encoded by alaS;TM_1396.
- tRNA(Gly) + glycine + ATP <=> diphosphate + AMP + Glycyl-tRNA(Gly) in the generic compartment 1. mnxr165773 (EC 6.1.1.14), encoded by glyQ;TM_0216 or glyS;TM_0217.
- N(6)-lipoyl-L-lysyl-[glycine-cleavage complex H protein] + glycine <=> (R)-N(6)-(S(8)-aminomethyldihydrolipoyl)-L-lysyl-[glycine-cleavage complex H protein] + CO2 in the generic compartment 1. mnxr166338 (EC 1.4.4.2), encoded by gcvPA;TM_0213 or gcvPB;TM_0214.
- tRNA + an N-acyl-L-amino acid <=> N-acyl-L-alpha-aminoacyl-tRNA + H2O in the generic compartment 1. mnxr170284 (EC 3.1.1.29), encoded by pth;TM_1626.
- 5-methyluridine(54) in tRNA + hydrogen sulfide + ATP <=> 5-methyl-2-thiouridine(54) in tRNA + diphosphate + AMP in the generic compartment 1. mnxr170445, encoded by ttuA;TM_0197.
- L-cysteinyl-[prolipoprotein] + 1,2-diacyl-sn-glycero-3-phospho-(1'-sn-glycerol) <=> S-1,2-diacyl-sn-glyceryl-L-cysteinyl-[prolipoprotein] + sn-glycerol 1-phosphate in the generic compartment 1. mnxr170772 (EC 2.5.1.145), encoded by lgt;TM_0158.
- cytidine(34) in elongator tRNA(Met) + acetate + ATP <=> N(4)-acetylcytidine(34) in elongator tRNA(Met) + diphosphate + AMP in the generic compartment 1. mnxr171052, encoded by tmcAL;TM_1513.
- 2 GDP + 2 H(+) + 2-O-(beta-D-mannosyl-(1->2)-beta-D-mannosyl)-bis(myo-inositol) 1,3'-phosphate <=> 2 GDP-alpha-D-mannose + bis(myo-inositol) 1,3'-phosphate in the generic compartment 1. mnxr171246 (EC 2.4.1.361), encoded by mds;TM_0359;Tmari_0357.
- GDP + H(+) + 2-O-(beta-D-mannosyl)-bis(myo-inositol) 1,3'-phosphate <=> GDP-alpha-D-mannose + bis(myo-inositol) 1,3'-phosphate in the generic compartment 1. mnxr171247, encoded by mds;TM_0359;Tmari_0357.
- GDP + H(+) + 2-O-(beta-D-mannosyl-(1->2)-beta-D-mannosyl)-bis(myo-inositol) 1,3'-phosphate <=> GDP-alpha-D-mannose + 2-O-(beta-D-mannosyl)-bis(myo-inositol) 1,3'-phosphate in the generic compartment 1. mnxr171248, encoded by mds;TM_0359;Tmari_0357.
- N(6)-(UDP-N-acetyl-alpha-D-muramoyl-L-alanyl-gamma-D-glutamyl)-D-lysine + H(+) + ADP + phosphate <=> D-lysine + ATP + UDP-N-acetyl-alpha-D-muramoyl-L-alanyl-D-glutamate in the generic compartment 1. mnxr189221 (EC 6.3.2.37), encoded by murE;TM_0237.
- phospho-5'-(DNA) + (DNA)-3'-(deoxyribonucleoside 5'-phosphate)-(2,3-dehydro-2,3-deoxyribose 5'-phosphate) <=> (DNA)-(deoxyribonucleoside 5'-phosphate)-(deoxyribose 5'-phosphate)-(deoxyribonucleoside 5'-phosphate) in the generic compartment 1. mnxr194631 (EC 4.2.99.18), encoded by nth;TM_0366 or ogg;TM_1821.
- [protein]-peptidylproline (omega=0) <=> [protein]-peptidylproline (omega=180) in the generic compartment 1. reac80699395, encoded by tig;TM_0694.